Arachidonic acid metabolism in Saccharomyces cerevisiae S288C
Subsystem of The Consensus Genome-Scale Metabolic Model of Yeast (cltorrealba/DC_dFBA_Zenteno), a genome-scale metabolic model of Saccharomyces cerevisiae S288C. It holds 6 reactions and 1 gene.

1. leukotriene A4 hydrolase (r_0703), EC 3.3.2.6
   H2O + leukotriene A4 <=> (5S,6S)-di-HETE  (cytoplasm)
   Genes: LAP2
   Evidence: PMID 11601994

2. leukotriene A4 hydrolase (r_0704), EC 3.3.2.6
   H2O + leukotriene A4 <=> (5S,6S)-di-HETE  (nucleus)
   Genes: LAP2
   Evidence: PMID 11601994

3. leukotriene A4 hydrolase (r_0705), EC 3.3.2.6
   H2O + leukotriene A4 <=> Delta(6)-trans,Delta(8)-cis-leukotriene B4  (cytoplasm)
   Genes: LAP2
   Evidence: PMID 11601994

4. leukotriene A4 hydrolase (r_0706), EC 3.3.2.6
   H2O + leukotriene A4 <=> Delta(6)-trans,Delta(8)-cis-leukotriene B4  (nucleus)
   Genes: LAP2
   Evidence: PMID 11601994

5. leukotriene A4 hydrolase (r_0707), EC 3.3.2.6
   H2O + leukotriene A4 <=> leukotriene B4  (cytoplasm)
   Genes: LAP2
   Evidence: PMID 11601994
   KEGG R03057; MetaNetX MNXR107919

6. leukotriene A4 hydrolase (r_0708), EC 3.3.2.6
   H2O + leukotriene A4 <=> leukotriene B4  (nucleus)
   Genes: LAP2
   Evidence: PMID 11601994
   KEGG R03057; MetaNetX MNXR107919